AGORA 1.03 Bacillus thuringiensis serovar thuringiensis str. T01001: Transport, extracellular (part 2 of 2)
Organism: Bacillus thuringiensis serovar thuringiensis str. T01001
186 reactions and 198 genes.

- ATP [cytosol] + Glycyl-L-glutamate [extracellular space] + H2O [cytosol] -> ADP [cytosol] + Glycyl-L-glutamate [cytosol] + H+ [cytosol] + phosphate [cytosol]. Glycyl-L-glutamate transport via ABC system, encoded by (g.2101.peg.1303 or g.2101.peg.3494 or g.2101.peg.2271 or g.2101.peg.1995) or (g.2101.peg.3516 or g.2101.peg.1248 or g.2101.peg.3151 or g.2101.peg.1124 or g.2101.peg.2424 or g.2101.peg.1776 or g.2101.peg.3835 or g.2101.peg.3200) or (g.2101.peg.3097 or g.2101.peg.1706 or g.2101.peg.1206 or g.2101.peg.3117 or g.2101.peg.2677) or (g.2101.peg.3991 or g.2101.peg.2129 or g.2101.peg.3653 or g.2101.peg.3403 or g.2101.peg.3252 or g.2101.peg.1551 or g.2101.peg.3334 or g.2101.peg.4012 or g.2101.peg.2674 or g.2101.peg.2120 or g.2101.peg.1276 or g.2101.peg.3108 or g.2101.peg.4260 or g.2101.peg.1785 or g.2101.peg.2273 or g.2101.peg.4924).
- Glycylleucine [extracellular space] + H+ [extracellular space] -> Glycylleucine [cytosol] + H+ [cytosol]. Transport of Glycylleucine by the Apical Pept1 Amino Acid Transporters, encoded by (g.2101.peg.1303 or g.2101.peg.3494 or g.2101.peg.2271 or g.2101.peg.1995) or (g.2101.peg.1776 or g.2101.peg.3835 or g.2101.peg.3200 or g.2101.peg.1124 or g.2101.peg.3151 or g.2101.peg.2424 or g.2101.peg.3516 or g.2101.peg.1248) or (g.2101.peg.1206 or g.2101.peg.1706 or g.2101.peg.3097 or g.2101.peg.2677 or g.2101.peg.3117) or (g.2101.peg.2674 or g.2101.peg.2120 or g.2101.peg.1276 or g.2101.peg.3108 or g.2101.peg.4260 or g.2101.peg.1785 or g.2101.peg.2273 or g.2101.peg.4924 or g.2101.peg.3991 or g.2101.peg.3403 or g.2101.peg.3653 or g.2101.peg.2129 or g.2101.peg.3252 or g.2101.peg.1551 or g.2101.peg.4012 or g.2101.peg.3334).
- ATP [cytosol] + Glycyl-L-methionine [extracellular space] + H2O [cytosol] -> ADP [cytosol] + Glycyl-L-methionine [cytosol] + H+ [cytosol] + phosphate [cytosol]. Glycyl-L-methionine transport via ABC system, encoded by (g.2101.peg.1303 or g.2101.peg.3494 or g.2101.peg.2271 or g.2101.peg.1995) or (g.2101.peg.3200 or g.2101.peg.3835 or g.2101.peg.1776 or g.2101.peg.1248 or g.2101.peg.3516 or g.2101.peg.2424 or g.2101.peg.1124 or g.2101.peg.3151) or (g.2101.peg.2677 or g.2101.peg.3117 or g.2101.peg.1206 or g.2101.peg.3097 or g.2101.peg.1706) or (g.2101.peg.2273 or g.2101.peg.4924 or g.2101.peg.2674 or g.2101.peg.1276 or g.2101.peg.2120 or g.2101.peg.3108 or g.2101.peg.4260 or g.2101.peg.1785 or g.2101.peg.3403 or g.2101.peg.2129 or g.2101.peg.3653 or g.2101.peg.3252 or g.2101.peg.1551 or g.2101.peg.4012 or g.2101.peg.3334 or g.2101.peg.3991).
- ATP [cytosol] + Glycylphenylalanine [extracellular space] + H2O [cytosol] -> ADP [cytosol] + Glycylphenylalanine [cytosol] + H+ [cytosol] + phosphate [cytosol]. Glycyl-L-phenylalanine transport via ABC system, encoded by (g.2101.peg.1995 or g.2101.peg.2271 or g.2101.peg.1303 or g.2101.peg.3494) or (g.2101.peg.3835 or g.2101.peg.1776 or g.2101.peg.3200 or g.2101.peg.3516 or g.2101.peg.1248 or g.2101.peg.1124 or g.2101.peg.3151 or g.2101.peg.2424) or (g.2101.peg.3097 or g.2101.peg.1706 or g.2101.peg.1206 or g.2101.peg.3117 or g.2101.peg.2677) or (g.2101.peg.4924 or g.2101.peg.2273 or g.2101.peg.3108 or g.2101.peg.4260 or g.2101.peg.1785 or g.2101.peg.2674 or g.2101.peg.1276 or g.2101.peg.2120 or g.2101.peg.1551 or g.2101.peg.3334 or g.2101.peg.4012 or g.2101.peg.3403 or g.2101.peg.2129 or g.2101.peg.3653 or g.2101.peg.3252 or g.2101.peg.3991).
- ATP [cytosol] + Glycylproline [extracellular space] + H2O [cytosol] -> ADP [cytosol] + Glycylproline [cytosol] + H+ [cytosol] + phosphate [cytosol]. Glycyl-L-proline transport via ABC system, encoded by (g.2101.peg.1303 or g.2101.peg.3494 or g.2101.peg.1995 or g.2101.peg.2271) or (g.2101.peg.1248 or g.2101.peg.3516 or g.2101.peg.2424 or g.2101.peg.1124 or g.2101.peg.3151 or g.2101.peg.3200 or g.2101.peg.3835 or g.2101.peg.1776) or (g.2101.peg.1206 or g.2101.peg.1706 or g.2101.peg.3097 or g.2101.peg.2677 or g.2101.peg.3117) or (g.2101.peg.3991 or g.2101.peg.3334 or g.2101.peg.4012 or g.2101.peg.1551 or g.2101.peg.3252 or g.2101.peg.3403 or g.2101.peg.2129 or g.2101.peg.3653 or g.2101.peg.1785 or g.2101.peg.4260 or g.2101.peg.3108 or g.2101.peg.2120 or g.2101.peg.1276 or g.2101.peg.2674 or g.2101.peg.4924 or g.2101.peg.2273).
- ATP [cytosol] + Glycyl-L-tyrosine [extracellular space] + H2O [cytosol] -> ADP [cytosol] + Glycyl-L-tyrosine [cytosol] + H+ [cytosol] + phosphate [cytosol]. Glycyl-L-tyrosine transport via ABC system, encoded by (g.2101.peg.1303 or g.2101.peg.3494 or g.2101.peg.2271 or g.2101.peg.1995) or (g.2101.peg.1124 or g.2101.peg.3151 or g.2101.peg.2424 or g.2101.peg.3516 or g.2101.peg.1248 or g.2101.peg.3835 or g.2101.peg.1776 or g.2101.peg.3200) or (g.2101.peg.2677 or g.2101.peg.3117 or g.2101.peg.1206 or g.2101.peg.3097 or g.2101.peg.1706) or (g.2101.peg.3334 or g.2101.peg.4012 or g.2101.peg.1551 or g.2101.peg.3252 or g.2101.peg.3403 or g.2101.peg.3653 or g.2101.peg.2129 or g.2101.peg.3991 or g.2101.peg.4924 or g.2101.peg.2273 or g.2101.peg.4260 or g.2101.peg.1785 or g.2101.peg.3108 or g.2101.peg.2120 or g.2101.peg.1276 or g.2101.peg.2674).
- Glycine [extracellular space] + H+ [extracellular space] <-> Glycine [cytosol] + H+ [cytosol]. Glycine Reversible Transport via Proton Symport, no gene assigned.
- Guanine [extracellular space] + H+ [extracellular space] -> Guanine [cytosol] + H+ [cytosol]. guanine transport in via proton symport, no gene assigned.
- H2O [extracellular space] <-> H2O [cytosol]. H2O Transport via Diffusion, encoded by unknown gene.
- Hydrogen sulfide [extracellular space] <-> Hydrogen sulfide [cytosol]. h2s transport (diffusion), no gene assigned.
- ATP [cytosol] + H2O [cytosol] + Protoheme [extracellular space] -> ADP [cytosol] + H+ [cytosol] + Protoheme [cytosol] + phosphate [cytosol]. Heme transport via ABC system (EC 3.6.3.41), no gene assigned.
- ATP [cytosol] + H2O [cytosol] + hexanesulfonate [extracellular space] -> ADP [cytosol] + H+ [cytosol] + hexanesulfonate [cytosol] + phosphate [cytosol]. hexanesulfonate transport via ABC system, encoded by g.2101.peg.3930 and g.2101.peg.3966 and g.2101.peg.3075.
- ATP [cytosol] + H2O [cytosol] + Hg2+ [cytosol] -> ADP [cytosol] + H+ [cytosol] + Hg2+ [extracellular space] + phosphate [cytosol]. Mercury (Hg+2) ABC transporter, encoded by g.2101.peg.6218.
- H+ [extracellular space] + L-histidine [extracellular space] <-> H+ [cytosol] + L-histidine [cytosol]. L-histidine reversible transport via proton symport, no gene assigned.
- Hypoxanthine [extracellular space] -> Hypoxanthine [cytosol]. Hypoxanthine transport irreversible, encoded by g.2101.peg.1255.
- ATP [cytosol] + H2O [cytosol] + L-isoleucine [extracellular space] -> ADP [cytosol] + H+ [cytosol] + L-isoleucine [cytosol] + phosphate [cytosol]. L-isoleucine transport via ABC system, encoded by g.2101.peg.2114 or g.2101.peg.2852 or g.2101.peg.2371 or g.2101.peg.2993 or g.2101.peg.2156.
- H+ [extracellular space] + L-isoleucine [extracellular space] <-> H+ [cytosol] + L-isoleucine [cytosol]. L-isoleucine reversible transport via proton symport, encoded by g.2101.peg.2285 or g.2101.peg.903 or g.2101.peg.5259 or g.2101.peg.2478 or g.2101.peg.1998.
- H+ [extracellular space] + Inosine [extracellular space] <-> H+ [cytosol] + Inosine [cytosol]. Inosine Transport in via Proton Symport, Reversible, encoded by g.2101.peg.647 or g.2101.peg.4144 or g.2101.peg.2140 or g.2101.peg.3958 or g.2101.peg.4197.
- ATP [cytosol] + H2O [cytosol] + Isethionic acid [extracellular space] -> ADP [cytosol] + H+ [cytosol] + Isethionic acid [cytosol] + phosphate [cytosol]. isethionate transport via ABC system, encoded by g.2101.peg.3930 and g.2101.peg.3075 and g.2101.peg.3966.
- L-cysteate(1-) [extracellular space] + ATP [cytosol] + H2O [cytosol] -> L-cysteate(1-) [cytosol] + ADP [cytosol] + H+ [cytosol] + phosphate [cytosol]. L-cysteate transport via ABC system, encoded by g.2101.peg.3966 and g.2101.peg.3075 and g.2101.peg.3930.
- ATP [cytosol] + H2O [cytosol] + L-leucine [extracellular space] -> ADP [cytosol] + H+ [cytosol] + L-leucine [cytosol] + phosphate [cytosol]. L-leucine transport via ABC system, encoded by g.2101.peg.2114 or g.2101.peg.2852 or g.2101.peg.2371 or g.2101.peg.2993 or g.2101.peg.2156.
- H+ [extracellular space] + L-leucine [extracellular space] <-> H+ [cytosol] + L-leucine [cytosol]. L-leucine reversible transport via proton symport, encoded by g.2101.peg.903 or g.2101.peg.2285 or g.2101.peg.1998 or g.2101.peg.2478 or g.2101.peg.5259.
- L-kynurenine [extracellular space] + H+ [extracellular space] <-> L-kynurenine [cytosol] + H+ [cytosol]. L-kynurenine transport in via proton symport reversible, no gene assigned.
- H+ [extracellular space] + (S)-lactate [extracellular space] <-> H+ [cytosol] + (S)-lactate [cytosol]. L-Lactate Reversible Transport via Proton Symport, encoded by g.2101.peg.2828 or g.2101.peg.4156 or g.2101.peg.1741.
- ATP [cytosol] + H2O [cytosol] + Maltohexaose [extracellular space] -> ADP [cytosol] + H+ [cytosol] + Maltohexaose [cytosol] + phosphate [cytosol]. maltohexaose transport via ABC system, encoded by g.2101.peg.5772 or g.2101.peg.5969 or g.2101.peg.5028 or g.2101.peg.5134.
- ATP [cytosol] + H2O [cytosol] + maltotriose [extracellular space] -> ADP [cytosol] + H+ [cytosol] + maltotriose [cytosol] + phosphate [cytosol]. Maltotriose transport via ABC system (EC 3.6.3), encoded by g.2101.peg.5772 and g.2101.peg.5969 and g.2101.peg.5134 and g.2101.peg.5028.
- ATP [cytosol] + H2O [cytosol] + Maltose [extracellular space] -> ADP [cytosol] + H+ [cytosol] + Maltose [cytosol] + phosphate [cytosol]. maltose transport via ABC system (EC 3.6.3.19), encoded by g.2101.peg.5028 or (g.2101.peg.5134 and g.2101.peg.5772 and g.2101.peg.5969).
- Maltose [extracellular space] + Phosphoenolpyruvate [cytosol] -> Maltose 6-phosphate [cytosol] + pyruvate [cytosol]. maltose transport via PEP:Pyr PTS, encoded by g.2101.peg.6143 and unknown gene and g.2101.peg.5634 and g.2101.peg.6143.
- D-Mannose [extracellular space] + Phosphoenolpyruvate [cytosol] -> D-Mannose 6-phosphate [cytosol] + pyruvate [cytosol]. D-mannose transport via PEP:Pyr PTS, encoded by g.2101.peg.5363 and unknown gene and g.2101.peg.5363 and g.2101.peg.5634 and g.2101.peg.5363.
- H+ [extracellular space] + D-Mannose [extracellular space] <-> H+ [cytosol] + D-Mannose [cytosol]. D-mannose transport in via proton symport reversible, encoded by g.2101.peg.217.
- ATP [cytosol] + H2O [cytosol] + L-methionyl-L-alanine [extracellular space] -> ADP [cytosol] + H+ [cytosol] + L-methionyl-L-alanine [cytosol] + phosphate [cytosol]. L-methionyl-L-alanine transport via ABC system, encoded by (g.2101.peg.1995 or g.2101.peg.2271 or g.2101.peg.1303 or g.2101.peg.3494) or (g.2101.peg.1776 or g.2101.peg.3835 or g.2101.peg.3200 or g.2101.peg.1124 or g.2101.peg.3151 or g.2101.peg.2424 or g.2101.peg.3516 or g.2101.peg.1248) or (g.2101.peg.1706 or g.2101.peg.3097 or g.2101.peg.1206 or g.2101.peg.3117 or g.2101.peg.2677) or (g.2101.peg.2273 or g.2101.peg.4924 or g.2101.peg.2674 or g.2101.peg.2120 or g.2101.peg.1276 or g.2101.peg.3108 or g.2101.peg.1785 or g.2101.peg.4260 or g.2101.peg.3403 or g.2101.peg.2129 or g.2101.peg.3653 or g.2101.peg.3252 or g.2101.peg.1551 or g.2101.peg.4012 or g.2101.peg.3334 or g.2101.peg.3991).
- ATP [cytosol] + H2O [cytosol] + D-Methionine [extracellular space] -> ADP [cytosol] + H+ [cytosol] + D-Methionine [cytosol] + phosphate [cytosol]. D-methionine transport via ABC system, encoded by (g.2101.peg.3625 or g.2101.peg.6428 or g.2101.peg.2211) and (g.2101.peg.6357 or g.2101.peg.3616 or g.2101.peg.2036 or g.2101.peg.2048) and unknown gene.
- ATP [cytosol] + H2O [cytosol] + L-Methionine Sulfoxide [extracellular space] -> ADP [cytosol] + H+ [cytosol] + L-Methionine Sulfoxide [cytosol] + phosphate [cytosol]. L-methionine S-oxide transport via ABC system, encoded by (g.2101.peg.2036 or g.2101.peg.2048 or g.2101.peg.6357 or g.2101.peg.3616) and (g.2101.peg.3625 or g.2101.peg.6428 or g.2101.peg.2211) and unknown gene.
- L-Methionine Sulfoxide + Reduced thioredoxin <-> H2O + L-methionine + Oxidized thioredoxin in the cytosol. L-methionine-S-oxide reductase, reversible, encoded by g.2101.peg.6422 or g.2101.peg.2070.
- H+ [extracellular space] + L-methionine [extracellular space] <-> H+ [cytosol] + L-methionine [cytosol]. L-methionine reversible transport via proton symport, no gene assigned.
- ATP [cytosol] + H2O [cytosol] + L-methionine-R-sulfoxide [extracellular space] -> ADP [cytosol] + H+ [cytosol] + L-methionine-R-sulfoxide [cytosol] + phosphate [cytosol]. L-methionine R-oxide transport via ABC system, encoded by (g.2101.peg.6428 or g.2101.peg.3625 or g.2101.peg.2211) and (g.2101.peg.6357 or g.2101.peg.3616 or g.2101.peg.2048 or g.2101.peg.2036) and unknown gene.
- ATP [cytosol] + H2O [cytosol] + L-methionine [extracellular space] -> ADP [cytosol] + H+ [cytosol] + L-methionine [cytosol] + phosphate [cytosol]. L-methionine transport via ABC system, encoded by (g.2101.peg.6357 or g.2101.peg.3616 or g.2101.peg.2048 or g.2101.peg.2036) and (g.2101.peg.6428 or g.2101.peg.3625 or g.2101.peg.2211) and unknown gene.
- D-Mannitol [extracellular space] + Phosphoenolpyruvate [cytosol] -> D-Mannitol 1-phosphate [cytosol] + pyruvate [cytosol]. mannitol transport via PEP:Pyr PTS, encoded by unknown gene and g.2101.peg.5634 and unknown genes.
- H+ [extracellular space] + Mn2+ [extracellular space] -> H+ [cytosol] + Mn2+ [cytosol]. manganese transport in via proton symport, encoded by g.2101.peg.2843.
- ATP [cytosol] + H2O [cytosol] + Molybdate [extracellular space] -> ADP [cytosol] + H+ [cytosol] + Molybdate [cytosol] + phosphate [cytosol]. molybdate transport via ABC system (EC 3.6.3.29), encoded by g.2101.peg.3733.
- ATP [cytosol] + H2O [cytosol] + 3-(n-Morpholino)Propanesulfonic Acid [extracellular space] -> ADP [cytosol] + H+ [cytosol] + 3-(n-Morpholino)Propanesulfonic Acid [cytosol] + phosphate [cytosol]. MOPS transport via ABC system, encoded by g.2101.peg.3075 and g.2101.peg.3966 and g.2101.peg.3930.
- ATP [cytosol] + H2O [cytosol] + methanesulfonate [extracellular space] -> ADP [cytosol] + H+ [cytosol] + methanesulfonate [cytosol] + phosphate [cytosol]. methanesulfonate transport via ABC system (periplasm), encoded by g.2101.peg.3966 and g.2101.peg.3075 and g.2101.peg.3930.
- H+ [cytosol] + Nicotinate [cytosol] <-> H+ [extracellular space] + Nicotinate [extracellular space]. Nicotinic acid transport by proton symport reversible, no gene assigned.
- H+ [extracellular space] + Sodium [cytosol] <-> H+ [cytosol] + Sodium [extracellular space]. Sodium Proton Antiporter (H:Na Is 1:1), encoded by (g.2101.peg.785 or g.2101.peg.627 or g.2101.peg.2671 or g.2101.peg.5314) or ((g.2101.peg.5314 or g.2101.peg.627 or g.2101.peg.785 or g.2101.peg.2671) and g.2101.peg.6037).
- Ammonium [extracellular space] <-> Ammonium [cytosol]. Transport of Ammonium ion, encoded by g.2101.peg.1601.
- NMN [extracellular space] -> NMN [cytosol]. NMN permease, encoded by g.2101.peg.3522.
- H+ [extracellular space] + Nitrate [extracellular space] -> H+ [cytosol] + Nitrate [cytosol]. nitrate transport in via proton symport, encoded by g.2101.peg.3356.
- O2 [extracellular space] <-> O2 [cytosol]. O2 Transport (Diffusion), encoded by unknown gene.
- H+ [extracellular space] + octadecanoate (n-C18:0) [extracellular space] -> H+ [cytosol] + octadecanoate (n-C18:0) [cytosol]. Octadecanoate transport via proton symport, encoded by unknown gene.
- ATP [cytosol] + H2O [cytosol] + Lead [cytosol] -> ADP [cytosol] + H+ [cytosol] + Lead [extracellular space] + phosphate [cytosol]. Lead (Pb+2) ABC transporter, encoded by g.2101.peg.6218.
- H+ [extracellular space] + L-phenylalanine [extracellular space] <-> H+ [cytosol] + L-phenylalanine [cytosol]. L-phenylalanine reversible transport via proton symport, no gene assigned.
- ATP [cytosol] + H2O [cytosol] + phosphate [extracellular space] -> ADP [cytosol] + H+ [cytosol] + 2 phosphate [cytosol]. phosphate transport via ABC system (EC 3.6.3.27), encoded by (g.2101.peg.5643 or g.2101.peg.1394) and g.2101.peg.5955 and (g.2101.peg.5506 or g.2101.peg.1265) and (g.2101.peg.1031 or g.2101.peg.5965).
- H+ [extracellular space] + phosphate [extracellular space] <-> H+ [cytosol] + phosphate [cytosol]. Transport of Orthophosphate, encoded by g.2101.peg.2649.
- 3 Sodium [extracellular space] + phosphate [extracellular space] -> 3 Sodium [cytosol] + phosphate [cytosol]. PIt7ir, encoded by g.2101.peg.1587.
- Sodium [extracellular space] + (R)-Pantothenate [extracellular space] -> Sodium [cytosol] + (R)-Pantothenate [cytosol]. Pantothenate sodium symporter, encoded by g.2101.peg.4170.
- H+ [cytosol] + Diphosphate [cytosol] -> H+ [extracellular space] + Diphosphate [extracellular space]. Diphosphate export via proton symport, encoded by g.2101.peg.2649.
- L-proline [extracellular space] <-> L-proline [cytosol]. Transport of Proline via Pat4, encoded by g.2101.peg.4974.
- H+ [extracellular space] + L-proline [extracellular space] -> H+ [cytosol] + L-proline [cytosol]. L proline transport in via proton symport, encoded by g.2101.peg.4974.
- Sodium [extracellular space] + L-proline [extracellular space] -> Sodium [cytosol] + L-proline [cytosol]. Na+/Proline-L Symporter, encoded by g.2101.peg.4086.
- ATP [cytosol] + H2O [cytosol] + Putrescine [extracellular space] -> ADP [cytosol] + H+ [cytosol] + phosphate [cytosol] + Putrescine [cytosol]. Putrescine-ABC transport (EC 3.6.3.31), encoded by unknown genes and g.2101.peg.2456 and g.2101.peg.2306 and g.2101.peg.2423.
- ATP [cytosol] + H2O [cytosol] + Pyridoxamine [extracellular space] -> ADP [cytosol] + H+ [cytosol] + phosphate [cytosol] + Pyridoxamine [cytosol]. Pyridoxamine transport via ECF transporter, no gene assigned.
- ATP [cytosol] + H2O [cytosol] + Pyridoxine [extracellular space] -> ADP [cytosol] + H+ [cytosol] + phosphate [cytosol] + Pyridoxine [cytosol]. Pyridoxine transport via ECF transporter, no gene assigned.
- ATP [cytosol] + H2O [cytosol] + Pyridoxal [extracellular space] -> ADP [cytosol] + H+ [cytosol] + phosphate [cytosol] + Pyridoxal [cytosol]. Pyridoxal transport via ECF transporter, no gene assigned.
- H+ [extracellular space] + Riboflavin [extracellular space] <-> H+ [cytosol] + Riboflavin [cytosol]. riboflavin transport in via proton symport reversible, encoded by g.2101.peg.2361.
- Phosphoenolpyruvate [cytosol] + Salicin [extracellular space] -> pyruvate [cytosol] + Salicin 6-phosphate [cytosol]. salicin transport via PEP:Pyr PTS, encoded by unknown genes and g.2101.peg.5634 and unknown genes.
- Phosphoenolpyruvate [cytosol] + D-glucitol [extracellular space] -> pyruvate [cytosol] + D-Sorbitol 6-phosphate [cytosol]. D sorbitol transport via PEPPyr PTS, encoded by g.2101.peg.5634 and unknown genes.
- H+ [extracellular space] + L-serine [extracellular space] <-> H+ [cytosol] + L-serine [cytosol]. L-serine reversible transport via proton symport, no gene assigned.
- H+ [extracellular space] + sulfate [extracellular space] <-> H+ [cytosol] + sulfate [cytosol]. sulfate transport in via proton symport, encoded by g.2101.peg.1159 or g.2101.peg.4807 or g.2101.peg.1547.
- ATP [cytosol] + H2O [cytosol] + Spermidine [extracellular space] -> ADP [cytosol] + H+ [cytosol] + phosphate [cytosol] + Spermidine [cytosol]. spermidine transport via ABC system (EC 3.6.3.31), encoded by unknown genes and g.2101.peg.2306 and g.2101.peg.2423 and g.2101.peg.2456 and unknown gene.
- H+ [extracellular space] + Succinate [extracellular space] <-> H+ [cytosol] + Succinate [cytosol]. succinate transport via proton symport, no gene assigned.
- Phosphoenolpyruvate [cytosol] + Sucrose [extracellular space] -> pyruvate [cytosol] + Sucrose 6-phosphate [cytosol]. sucrose transport via PEP:Pyr PTS, encoded by unknown gene and g.2101.peg.1824 and g.2101.peg.1824 and g.2101.peg.5634.
- ATP [cytosol] + H2O [cytosol] + sulfoacetate [extracellular space] -> ADP [cytosol] + H+ [cytosol] + phosphate [cytosol] + sulfoacetate [cytosol]. sulfoacetate transport via ABC system, encoded by g.2101.peg.3930 and g.2101.peg.3075 and g.2101.peg.3966.
- ATP [cytosol] + H2O [cytosol] + sulfate [extracellular space] -> ADP [cytosol] + H+ [cytosol] + phosphate [cytosol] + sulfate [cytosol]. sulfate transport via ABC system (EC 3.6.3.25), encoded by g.2101.peg.1688 and unknown gene and g.2101.peg.1996 and g.2101.peg.1932.
- ATP [cytosol] + H2O [cytosol] + Taurine [extracellular space] -> ADP [cytosol] + H+ [cytosol] + phosphate [cytosol] + Taurine [cytosol]. taurine transport via ABC system (EC 3.6.3.36), encoded by g.2101.peg.3075 and g.2101.peg.3966 and g.2101.peg.3930.
- H+ [extracellular space] + Thymidine [extracellular space] <-> H+ [cytosol] + Thymidine [cytosol]. Thymidine Transport in via Proton Symport Reversible, encoded by g.2101.peg.4144 or g.2101.peg.647 or g.2101.peg.4197 or g.2101.peg.3958 or g.2101.peg.2140.
- ATP [cytosol] + H2O [cytosol] + Thiamin [extracellular space] -> ADP [cytosol] + H+ [cytosol] + phosphate [cytosol] + Thiamin [cytosol]. thiamine transport via ABC system, encoded by unknown gene.
- H+ [extracellular space] + L-threonine [extracellular space] <-> H+ [cytosol] + L-threonine [cytosol]. L-threonine reversible transport via proton symport, no gene assigned.
- Phosphoenolpyruvate [cytosol] + Trehalose [extracellular space] -> pyruvate [cytosol] + alpha,alpha-Trehalose 6-phosphate [cytosol]. trehalose transport via PEP:Pyr PTS (EC 2.7.1.69), encoded by unknown gene and g.2101.peg.1166 and g.2101.peg.1166 and g.2101.peg.5634.
- ATP [cytosol] + H2O [cytosol] + thiosulfate(2-) [extracellular space] -> ADP [cytosol] + H+ [cytosol] + phosphate [cytosol] + thiosulfate(2-) [cytosol]. thiosulfate transport via ABC system (EC 3.6.3.25), encoded by g.2101.peg.1688.
- H+ [extracellular space] + L-tyrosine [extracellular space] <-> H+ [cytosol] + L-tyrosine [cytosol]. L-tyrosine reversible transport via proton symport, no gene assigned.
- H+ [extracellular space] + uracil [extracellular space] -> H+ [cytosol] + uracil [cytosol]. uracil transport in via proton symport, encoded by g.2101.peg.5305.
- H+ [extracellular space] + Uridine [extracellular space] <-> H+ [cytosol] + Uridine [cytosol]. Uridine Transport in via Proton Symport Reversible, encoded by g.2101.peg.2140 or g.2101.peg.3958 or g.2101.peg.4197 or g.2101.peg.647 or g.2101.peg.4144.
- ATP [cytosol] + H2O [cytosol] + L-valine [extracellular space] -> ADP [cytosol] + H+ [cytosol] + phosphate [cytosol] + L-valine [cytosol]. L-valine transport via ABC system, encoded by g.2101.peg.2114 or g.2101.peg.2852 or g.2101.peg.2371 or g.2101.peg.2993 or g.2101.peg.2156.
- H+ [extracellular space] + L-valine [extracellular space] <-> H+ [cytosol] + L-valine [cytosol]. L-valine reversible transport via proton symport, encoded by g.2101.peg.2285 or g.2101.peg.903 or g.2101.peg.5259 or g.2101.peg.2478 or g.2101.peg.1998.
- H+ [extracellular space] + Xanthine [extracellular space] -> H+ [cytosol] + Xanthine [cytosol]. xanthine transport in via proton symport, encoded by g.2101.peg.2326 or g.2101.peg.6404 or g.2101.peg.5063.
- L-glutamate(1-) [extracellular space] + Sodium [extracellular space] -> L-glutamate(1-) [cytosol] + Sodium [cytosol]. Major Facilitator (Mfs) Tcdb:2.A.18.6.3, encoded by (g.2101.peg.2890 or g.2101.peg.2092 or g.2101.peg.2809) or g.2101.peg.4280.
- Chloride [extracellular space] <-> Chloride [cytosol]. Major Facilitator(MFS) TCDB:2.A.1.14.6, encoded by g.2101.peg.6474.
- ATP [cytosol] + Cu2+ [extracellular space] + H2O [cytosol] -> ADP [cytosol] + Cu2+ [cytosol] + H+ [cytosol] + phosphate [cytosol]. Copper transport via ABC system (EC 3.6.3.4), encoded by g.2101.peg.6218.
- ATP [cytosol] + Cu2+ [cytosol] + H2O [cytosol] -> ADP [cytosol] + Cu2+ [extracellular space] + H+ [cytosol] + phosphate [cytosol]. Copper export via ATPase (EC 3.6.3, 3.6.3.4), encoded by g.2101.peg.6218.
- H+ [extracellular space] + L-lysinium(1+) [extracellular space] <-> H+ [cytosol] + L-lysinium(1+) [cytosol]. L-lysine reversible transport via proton symport, encoded by g.2101.peg.3618 or g.2101.peg.4428.
- H+ [extracellular space] + L-lysinium(1+) [cytosol] -> H+ [cytosol] + L-lysinium(1+) [extracellular space]. L-lysine transport out via proton antiport (cytoplasm to extracellular), encoded by g.2101.peg.4628 or g.2101.peg.237 or g.2101.peg.2557 or g.2101.peg.2696.
- ATP [cytosol] + H2O [cytosol] + magnesium [extracellular space] -> ADP [cytosol] + H+ [cytosol] + magnesium [cytosol] + phosphate [cytosol]. magnesium transport via ABC system (EC 3.6.3.2), encoded by unknown gene.
- magnesium [cytosol] <-> magnesium [extracellular space]. magnesium transport in/out via permease (no H+), encoded by g.2101.peg.593 or (g.2101.peg.4550 or g.2101.peg.5658).
- H+ [extracellular space] + Nitrite [extracellular space] <-> H+ [cytosol] + Nitrite [cytosol]. nitrite transport in via proton symport, reversible, encoded by 527025.3.peg.2999.
- Nitrite [cytosol] + Nitrate [extracellular space] -> Nitrite [extracellular space] + Nitrate [cytosol]. nitrate transport in via nitrite antiport, no gene assigned.
- H+ [extracellular space] + propionate [extracellular space] -> H+ [cytosol] + propionate [cytosol]. propionate transport in via proton symport irreversible, no gene assigned.
- H+ [cytosol] + propionate [cytosol] <-> H+ [extracellular space] + propionate [extracellular space]. Propionate transport via proton symport reversible, no gene assigned.
- ATP [cytosol] + H2O [cytosol] + D-ribose [cytosol] -> ADP [cytosol] + H+ [cytosol] + phosphate [cytosol] + D-ribose [extracellular space]. D-ribose transport out via ABC system, encoded by g.2101.peg.1218 and g.2101.peg.1510 and g.2101.peg.1361 and g.2101.peg.1107.
- ATP [cytosol] + H2O [cytosol] + D-ribose [extracellular space] -> ADP [cytosol] + H+ [cytosol] + phosphate [cytosol] + D-ribose [cytosol]. D-ribose transport via ABC system (EC 3.6.3.17), encoded by g.2101.peg.1107 and g.2101.peg.1361 and g.2101.peg.1510 and g.2101.peg.1218.